Benzoxazinoid biosynthesis in secondary endosymbiont of Ctenarytaina eucalypti
Subsystem of Path2Models BMID000000142414, a genome-scale metabolic model of secondary endosymbiont of Ctenarytaina eucalypti. It holds 1 reaction and 1 gene.
The model assigns no subsystems; reactions are grouped by the KEGG pathway of their KEGG reaction, so a group may be only a fragment of its pathway. Arrows are two-way because the pipeline did not curate directions.

1. (1S,2R)-1-C-(indol-3-yl)glycerol 3-phosphate D-glyceraldehyde-3-phosphate-lyase (MNXR5141_i), EC 4.1.2.8, 4.2.1.20
   indole + D-glyceraldehyde 3-phosphate ⇌ (1S,2R)-1-C-(indol-3-yl)glycerol 3-phosphate(2-)  (intracellular)
   Genes: A359_07590